A KEGG organism pathway
Organism: Methylomonas rapida (Prokaryotes > Bacteria > other Gammaproteobacteria > Methylomonas)
The steps and any description are KEGG's general ones. This genome's genes are matched to them by orthology.
Only part of this genome's gene assignments is listed here. (part 2 of 5)

## Reaction sequence 12 (genes listed for only part of it)
3) N-(5-Phospho-D-ribosyl)anthranilate <=> 1-(2-Carboxyphenylamino)-1-deoxy-D-ribulose 5-phosphate. Reaction R03509.
4) 1-(2-Carboxyphenylamino)-1-deoxy-D-ribulose 5-phosphate <=> Indoleglycerol phosphate. 1-(2-Carboxyphenylamino)-1-deoxy-D-ribulose 5-phosphate <=> Indoleglycerol phosphate + CO2 + H2O (R03508, EC 4.1.1.48). Catalysed by indole-3-glycerol phosphate synthase: trpC (NM686_021500).
5) Indoleglycerol phosphate <=> L-Tryptophan. L-Serine + Indoleglycerol phosphate <=> L-Tryptophan + D-Glyceraldehyde 3-phosphate + H2O (R02722, EC 4.2.1.20). Catalysed by tryptophan synthase alpha chain: trpA (NM686_008000); tryptophan synthase beta chain: trpB (NM686_007995).

## Reaction sequence 13
1) L-Glutamate <=> N-Acetyl-L-glutamate. Acetyl-CoA + L-Glutamate <=> CoA + N-Acetyl-L-glutamate (R00259, EC 2.3.1.1). Catalysed by glutamate N-acetyltransferase / amino-acid N-acetyltransferase: argJ (NM686_021215); amino-acid N-acetyltransferase: argA (NM686_004555).
2) N-Acetyl-L-glutamate <=> N-Acetyl-L-glutamate 5-phosphate. ATP + N-Acetyl-L-glutamate <=> ADP + N-Acetyl-L-glutamate 5-phosphate (R02649, EC 2.7.2.8). Catalysed by acetylglutamate kinase: argB (NM686_017260).
3) N-Acetyl-L-glutamate 5-phosphate <=> N-Acetyl-L-glutamate 5-semialdehyde. N-Acetyl-L-glutamate 5-semialdehyde + Orthophosphate + NADP+ <=> N-Acetyl-L-glutamate 5-phosphate + NADPH + H+ (R03443, EC 1.2.1.38). Catalysed by N-acetyl-gamma-glutamyl-phosphate reductase: argC (NM686_018040).
4) N-Acetyl-L-glutamate 5-semialdehyde <=> N-Acetylornithine. N-Acetylornithine + 2-Oxoglutarate <=> N-Acetyl-L-glutamate 5-semialdehyde + L-Glutamate (R02283, EC 2.6.1.11). Catalysed by acetylornithine/N-succinyldiaminopimelate aminotransferase: NM686_007720.
5) N-Acetylornithine <=> L-Ornithine. N-Acetylornithine + L-Glutamate <=> L-Ornithine + N-Acetyl-L-glutamate (R02282, EC 2.3.1.35). Catalysed by glutamate N-acetyltransferase / amino-acid N-acetyltransferase: argJ.

## Reaction sequence 14
1) IMP <=> Xanthosine 5'-phosphate. IMP + NAD+ + H2O <=> Xanthosine 5'-phosphate + NADH + H+ (R01130, EC 1.1.1.205). Catalysed by IMP dehydrogenase: guaB (NM686_001150).
2) Xanthosine 5'-phosphate <=> GMP. ATP + Xanthosine 5'-phosphate + Ammonia <=> AMP + Diphosphate + GMP (R01230, EC 6.3.5.2). Catalysed by GMP synthase (glutamine-hydrolysing): guaA (NM686_001145). Alternatively: ATP + Xanthosine 5'-phosphate + L-Glutamine + H2O <=> AMP + Diphosphate + GMP + L-Glutamate (R01231, EC 6.3.5.2). Catalysed by GMP synthase (glutamine-hydrolysing): guaA.
3) GMP <=> GDP. ATP + GMP <=> ADP + GDP (R00332, EC 2.7.4.8). Catalysed by guanylate kinase: gmk (NM686_021715).
4) GDP <=> GTP. ATP + GDP <=> ADP + GTP (R00330, EC 2.7.4.6). Catalysed by nucleoside-diphosphate kinase: ndk (NM686_002750).

## Reaction sequence 15
1) Sedoheptulose 7-phosphate <=> D-glycero-beta-D-manno-Heptose 7-phosphate (R05645, EC 5.3.1.28). Catalysed by D-sedoheptulose 7-phosphate isomerase: NM686_000600.
2) D-glycero-beta-D-manno-Heptose 7-phosphate <=> D-glycero-beta-D-manno-Heptose 1,7-bisphosphate. ATP + D-glycero-beta-D-manno-Heptose 7-phosphate <=> ADP + D-glycero-beta-D-manno-Heptose 1,7-bisphosphate (R05646, EC 2.7.1.167). Catalysed by D-beta-D-heptose 7-phosphate kinase / D-beta-D-heptose 1-phosphate adenosyltransferase: hldE (NM686_000245).
3) D-glycero-beta-D-manno-Heptose 1,7-bisphosphate <=> D-glycero-beta-D-manno-Heptose 1-phosphate. D-glycero-beta-D-manno-Heptose 1,7-bisphosphate + H2O <=> D-glycero-beta-D-manno-Heptose 1-phosphate + Orthophosphate (R05647, EC 3.1.3.82). Catalysed by D-glycero-D-manno-heptose 1,7-bisphosphate phosphatase: gmhB (NM686_000335).
4) D-glycero-beta-D-manno-Heptose 1-phosphate <=> ADP-D-glycero-beta-D-manno-heptose. ATP + D-glycero-beta-D-manno-Heptose 1-phosphate <=> Diphosphate + ADP-D-glycero-beta-D-manno-heptose (R05644, EC 2.7.7.70). Catalysed by D-beta-D-heptose 7-phosphate kinase / D-beta-D-heptose 1-phosphate adenosyltransferase: hldE.
5) ADP-D-glycero-beta-D-manno-heptose <=> ADP-L-glycero-beta-D-manno-heptose (R05176, EC 5.1.3.20). Catalysed by ADP-L-glycero-D-manno-heptose 6-epimerase: rfaD (NM686_004720).

## Reaction sequence 16
1) beta-D-Glucose 6-phosphate <=> D-Glucono-1,5-lactone 6-phosphate. beta-D-Glucose 6-phosphate + NADP+ <=> D-Glucono-1,5-lactone 6-phosphate + NADPH + H+ (R02736, EC 1.1.1.363, 1.1.1.49). Catalysed by glucose-6-phosphate 1-dehydrogenase: zwf (NM686_016335), zwf (NM686_018980). Alternatively: beta-D-Glucose 6-phosphate + NAD+ <=> D-Glucono-1,5-lactone 6-phosphate + NADH + H+ (R10907, EC 1.1.1.363). Catalysed by glucose-6-phosphate 1-dehydrogenase: zwf.
2) D-Glucono-1,5-lactone 6-phosphate <=> 6-Phospho-D-gluconate. D-Glucono-1,5-lactone 6-phosphate + H2O <=> 6-Phospho-D-gluconate (R02035, EC 3.1.1.31). Catalysed by 6-phosphogluconolactonase: pgl (NM686_016340).
3) 6-Phospho-D-gluconate <=> D-Ribulose 5-phosphate. 6-Phospho-D-gluconate + NADP+ <=> D-Ribulose 5-phosphate + CO2 + NADPH + H+ (R01528, EC 1.1.1.44). Catalysed by 6-phosphogluconate dehydrogenase: gnd (NM686_016370). Alternatively: 6-Phospho-D-gluconate + NAD+ <=> D-Ribulose 5-phosphate + CO2 + NADH + H+ (R10221, EC 1.1.1.343). Catalysed by 6-phosphogluconate dehydrogenase: gnd.

## Reaction sequence 17
1) Pimeloyl-[acyl-carrier protein] <=> 8-Amino-7-oxononanoate. Pimeloyl-[acyl-carrier protein] + L-Alanine <=> 8-Amino-7-oxononanoate + Acyl-carrier protein + CO2 (R10124, EC 2.3.1.47). Catalysed by 8-amino-7-oxononanoate synthase: bioF (NM686_006380).
2) New starting compound: Pimeloyl-CoA <=> 8-Amino-7-oxononanoate. Pimeloyl-CoA + L-Alanine <=> 8-Amino-7-oxononanoate + CoA + CO2 (R03210, EC 2.3.1.47). Catalysed by 8-amino-7-oxononanoate synthase: bioF.
3) 8-Amino-7-oxononanoate <=> 7,8-Diaminononanoate. S-Adenosyl-L-methionine + 8-Amino-7-oxononanoate <=> S-Adenosyl-4-methylthio-2-oxobutanoate + 7,8-Diaminononanoate (R03231, EC 2.6.1.62). Catalysed by adenosylmethionine---8-amino-7-oxononanoate aminotransferase: NM686_019140.
4) 7,8-Diaminononanoate <=> Dethiobiotin. ATP + 7,8-Diaminononanoate + CO2 <=> ADP + Orthophosphate + Dethiobiotin (R03182, EC 6.3.3.3). Catalysed by dethiobiotin synthetase: bioD (NM686_006395).
5) Dethiobiotin <=> Biotin. Dethiobiotin + Sulfur donor + 2 S-Adenosyl-L-methionine + 2 e- + 2 H+ <=> Biotin + 2 L-Methionine + 2 5'-Deoxyadenosine (R01078, EC 2.8.1.6). Catalysed by biotin synthase: bioB (NM686_006375).

## Reaction sequence 18 (genes listed for only part of it)
1) UDP <=> dUDP. Reaction R02018.
2) dUDP <=> dUTP. ATP + dUDP <=> ADP + dUTP (R02331, EC 2.7.4.6). Catalysed by nucleoside-diphosphate kinase: ndk.
3) dUTP <=> dUMP. dUTP + H2O <=> dUMP + Diphosphate (R02100, EC 3.6.1.23). Catalysed by dUTP diphosphatase: dut (NM686_017250).
4) dUMP <=> dTMP. dUMP + 5,10-Methylenetetrahydrofolate <=> Dihydrofolate + dTMP (R02101, EC 2.1.1.45). Catalysed by thymidylate synthase: thyA (NM686_021155).
5) dTMP <=> dTDP. ATP + dTMP <=> ADP + dTDP (R02094, EC 2.7.4.9). Catalysed by dTMP kinase: tmk (NM686_003980).
6) dTDP <=> dTTP. ATP + dTDP <=> ADP + dTTP (R02093, EC 2.7.4.6). Catalysed by nucleoside-diphosphate kinase: ndk.

## Reaction sequence 19
1) D-Fructose 6-phosphate <=> D-Mannose 6-phosphate. D-Mannose 6-phosphate <=> D-Fructose 6-phosphate (R00772, EC 5.3.1.8). Catalysed by mannose-1-phosphate guanylyltransferase / mannose-6-phosphate isomerase: NM686_004490.
2) D-Mannose 6-phosphate <=> D-Mannose 1-phosphate (R01818, EC 5.4.2.8). Catalysed by phosphomannomutase: NM686_018945.
3) D-Mannose 1-phosphate <=> GDP-mannose. GTP + D-Mannose 1-phosphate <=> Diphosphate + GDP-mannose (R00885, EC 2.7.7.13). Catalysed by mannose-1-phosphate guanylyltransferase / mannose-6-phosphate isomerase: NM686_004490.
4) GDP-mannose <=> GDP-4-dehydro-6-deoxy-D-mannose. GDP-mannose <=> GDP-4-dehydro-6-deoxy-D-mannose + H2O (R00888, EC 4.2.1.47). Catalysed by GDPmannose 4,6-dehydratase: gmd (NM686_002210), gmd (NM686_008850).
5) GDP-4-dehydro-6-deoxy-D-mannose <=> GDP-4-amino-4,6-dideoxy-alpha-D-mannose. GDP-4-amino-4,6-dideoxy-alpha-D-mannose + 2-Oxoglutarate <=> GDP-4-dehydro-6-deoxy-D-mannose + L-Glutamate (R10460, EC 2.6.1.102). Catalysed by perosamine synthetase: NM686_017165.

## Reaction sequence 20 (genes listed for only part of it)
1) L-Valine <=> 3-Methyl-2-oxobutanoic acid. Reaction R01214 (ilvE, NM686_009090), as in step 5 of reaction sequence 3.
2) 3-Methyl-2-oxobutanoic acid <=> 2-Dehydropantoate. 5,10-Methylenetetrahydrofolate + 3-Methyl-2-oxobutanoic acid + H2O <=> Tetrahydrofolate + 2-Dehydropantoate (R01226, EC 2.1.2.11). Catalysed by 3-methyl-2-oxobutanoate hydroxymethyltransferase: panB (NM686_001090).
3) 2-Dehydropantoate <=> (R)-Pantoate. Reaction R02472.
4) New starting compound: L-Aspartate <=> beta-Alanine. L-Aspartate <=> beta-Alanine + CO2 (R00489, EC 4.1.1.11). Catalysed by aspartate 1-decarboxylase: NM686_001080.
5) (R)-Pantoate + beta-Alanine <=> Pantothenate. ATP + (R)-Pantoate + beta-Alanine <=> AMP + Diphosphate + Pantothenate (R02473, EC 6.3.2.1). Catalysed by pantoate--beta-alanine ligase: panC (NM686_001085).

## Reaction sequence 21 (genes listed for only part of it)
1) D-Fructose 6-phosphate + D-Glyceraldehyde 3-phosphate <=> D-Erythrose 4-phosphate + D-Xylulose 5-phosphate (R01067, EC 2.2.1.1). Catalysed by transketolase: tkt (NM686_001845), tkt (NM686_019230).
2) D-Erythrose 4-phosphate + D-Fructose 6-phosphate <=> Sedoheptulose 7-phosphate + D-Glyceraldehyde 3-phosphate. Reaction R08575.
3) Sedoheptulose 7-phosphate + D-Glyceraldehyde 3-phosphate <=> D-Ribose 5-phosphate + D-Xylulose 5-phosphate (R01641, EC 2.2.1.1). Catalysed by transketolase: tkt.
4) D-Xylulose 5-phosphate <=> D-Ribulose 5-phosphate. D-Ribulose 5-phosphate <=> D-Xylulose 5-phosphate (R01529, EC 5.1.3.1). Catalysed by ribulose-phosphate 3-epimerase: rpe (NM686_016400).
5) D-Ribulose 5-phosphate <=> D-Ribose 5-phosphate. D-Ribose 5-phosphate <=> D-Ribulose 5-phosphate (R01056, EC 5.3.1.6). Catalysed by ribose 5-phosphate isomerase A: rpiA (NM686_007690), rpiA (NM686_013795).

## Reaction sequence 22
1) Pyruvate <=> (R)-2-Methylmalate. Acetyl-CoA + Pyruvate + H2O <=> (R)-2-Methylmalate + CoA (R07399, EC 2.3.3.21). Catalysed by (R)-citramalate synthase: NM686_004920.
2) (R)-2-Methylmalate <=> 2-Methylmaleate. (R)-2-Methylmalate <=> 2-Methylmaleate + H2O (R03896, EC 4.2.1.35). Catalysed by 3-isopropylmalate/(R)-2-methylmalate dehydratase large subunit: leuC (NM686_018835); 3-isopropylmalate/(R)-2-methylmalate dehydratase small subunit: leuD (NM686_018840).
3) 2-Methylmaleate <=> D-erythro-3-Methylmalate. 2-Methylmaleate + H2O <=> D-erythro-3-Methylmalate (R03898, EC 4.2.1.35). Catalysed by 3-isopropylmalate/(R)-2-methylmalate dehydratase large subunit: leuC; 3-isopropylmalate/(R)-2-methylmalate dehydratase small subunit: leuD.
4) D-erythro-3-Methylmalate <=> 2-Oxobutanoate. 2-Oxobutanoate + CO2 + NADH + H+ <=> D-erythro-3-Methylmalate + NAD+ (R00994, EC 1.1.1.85). Catalysed by 3-isopropylmalate dehydrogenase: leuB (NM686_004915), leuB (NM686_018845).

## Reaction sequence 23
1) alpha-D-Glucose <=> alpha-D-Glucose 6-phosphate. ATP + alpha-D-Glucose <=> ADP + alpha-D-Glucose 6-phosphate (R01786, EC 2.7.1.2). Catalysed by glucokinase: glk (NM686_021320). Alternatively: Polyphosphate + alpha-D-Glucose <=> Polyphosphate + alpha-D-Glucose 6-phosphate (R02189, EC 2.7.1.63). Catalysed by polyphosphate glucokinase: NM686_009105.
2) alpha-D-Glucose 6-phosphate <=> D-Glucose 1-phosphate. D-Glucose 1-phosphate <=> alpha-D-Glucose 6-phosphate (R00959, EC 5.4.2.2). Catalysed by phosphoglucomutase: NM686_001390.
3) D-Glucose 1-phosphate <=> UDP-glucose. UTP + D-Glucose 1-phosphate <=> Diphosphate + UDP-glucose (R00289, EC 2.7.7.9). Catalysed by UTP--glucose-1-phosphate uridylyltransferase: galU (NM686_008115).

## Reaction sequence 24
1) Glycine + Lipoylprotein <=> [Protein]-S8-aminomethyldihydrolipoyllysine + CO2 (R03425, EC 1.4.4.2). Catalysed by glycine cleavage system P protein (glycine dehydrogenase): gcvP (NM686_009730).
2) [Protein]-S8-aminomethyldihydrolipoyllysine + Tetrahydrofolate <=> Dihydrolipoylprotein + 5,10-Methylenetetrahydrofolate + Ammonia (R04125, EC 2.1.2.10). Catalysed by glycine cleavage system T protein (aminomethyltransferase): gcvT (NM686_009725).
3) Dihydrolipoylprotein <=> Lipoylprotein. Dihydrolipoylprotein + NAD+ <=> Lipoylprotein + NADH + H+ (R03815, EC 1.8.1.4). Catalysed by dihydrolipoyl dehydrogenase: lpdA.
4) From the substrate of step 2: Glycine + Tetrahydrofolate <=> Ammonia + 5,10-Methylenetetrahydrofolate. Glycine + Tetrahydrofolate + NAD+ <=> 5,10-Methylenetetrahydrofolate + Ammonia + CO2 + NADH + H+ (R01221, EC 1.4.1.27). Catalysed by glycine cleavage system P protein (glycine dehydrogenase): gcvP; dihydrolipoyl dehydrogenase: lpdA; glycine cleavage system T protein (aminomethyltransferase): gcvT; glycine cleavage system H protein: gcvH (NM686_015540).

## Reaction sequence 25
1) 3-Methyl-2-oxobutanoic acid + Acetyl-CoA <=> alpha-Isopropylmalate. alpha-Isopropylmalate + CoA <=> Acetyl-CoA + 3-Methyl-2-oxobutanoic acid + H2O (R01213, EC 2.3.3.13). Catalysed by 2-isopropylmalate synthase: NM686_003575, leuA (NM686_005885).
2) alpha-Isopropylmalate => (2R,3S)-3-Isopropylmalate. alpha-Isopropylmalate <=> 2-Isopropylmaleate + H2O (R03968, EC 4.2.1.33). Catalysed by 3-isopropylmalate/(R)-2-methylmalate dehydratase large subunit: leuC; 3-isopropylmalate/(R)-2-methylmalate dehydratase small subunit: leuD. Then: (2R,3S)-3-Isopropylmalate <=> 2-Isopropylmaleate + H2O (R04001, EC 4.2.1.33). Catalysed by 3-isopropylmalate/(R)-2-methylmalate dehydratase large subunit: leuC; 3-isopropylmalate/(R)-2-methylmalate dehydratase small subunit: leuD.
3) (2R,3S)-3-Isopropylmalate <=> 4-Methyl-2-oxopentanoate. (2R,3S)-3-Isopropylmalate + NAD+ <=> (2S)-2-Isopropyl-3-oxosuccinate + NADH + H+ (R04426, EC 1.1.1.85). Catalysed by 3-isopropylmalate dehydrogenase: leuB. Then: 4-Methyl-2-oxopentanoate + CO2 <=> (2S)-2-Isopropyl-3-oxosuccinate (R01652). Non-enzymatic.

## Reaction sequence 26
1) Pyruvate + Thiamin diphosphate => 2-(alpha-Hydroxyethyl)thiamine diphosphate. Pyruvate + Thiamin diphosphate <=> 2-(alpha-Hydroxyethyl)thiamine diphosphate + CO2 (R00014, EC 1.2.4.1, 2.2.1.6). Catalysed by pyruvate dehydrogenase E1 component: aceE (NM686_021460); acetolactate synthase I/III small subunit: ilvN.
2) 2-(alpha-Hydroxyethyl)thiamine diphosphate + Enzyme N6-(lipoyl)lysine <=> [Dihydrolipoyllysine-residue acetyltransferase] S-acetyldihydrolipoyllysine + Thiamin diphosphate (R03270, EC 1.2.4.1). Catalysed by pyruvate dehydrogenase E1 component: aceE.
3) [Dihydrolipoyllysine-residue acetyltransferase] S-acetyldihydrolipoyllysine => Acetyl-CoA + Enzyme N6-(dihydrolipoyl)lysine. Acetyl-CoA + Enzyme N6-(dihydrolipoyl)lysine <=> CoA + [Dihydrolipoyllysine-residue acetyltransferase] S-acetyldihydrolipoyllysine (R02569, EC 2.3.1.12). Catalysed by pyruvate dehydrogenase E2 component (dihydrolipoyllysine-residue acetyltransferase): aceF (NM686_021465).
* Alternative to steps 1-3: Pyruvate <=> Acetyl-CoA. Pyruvate + CoA + NAD+ <=> Acetyl-CoA + CO2 + NADH + H+ (R00209, EC 1.2.1.104). Catalysed by pyruvate dehydrogenase E1 component: aceE; dihydrolipoyl dehydrogenase: lpdA; pyruvate dehydrogenase E2 component (dihydrolipoyllysine-residue acetyltransferase): aceF. Alternatively: 2 Reduced ferredoxin + Acetyl-CoA + CO2 + 2 H+ <=> 2 Oxidized ferredoxin + Pyruvate + CoA (R01196, EC 1.2.7.1). Catalysed by pyruvate-ferredoxin/flavodoxin oxidoreductase: nifJ (NM686_009975). Alternatively: Pyruvate + CoA + Oxidized flavodoxin <=> Acetyl-CoA + CO2 + Reduced flavodoxin (R10866, EC 1.2.8.1). Catalysed by pyruvate-ferredoxin/flavodoxin oxidoreductase: nifJ.
4) Enzyme N6-(dihydrolipoyl)lysine <=> Enzyme N6-(lipoyl)lysine. Reaction R07618 (lpdA), as in step 6 of reaction sequence 2.

## Reaction sequence 27
1) D-Glucose 1-phosphate <=> dTDP-glucose. dTTP + D-Glucose 1-phosphate <=> Diphosphate + dTDP-glucose (R02328, EC 2.7.7.24). Catalysed by glucose-1-phosphate thymidylyltransferase: rfbA (NM686_008760).
2) dTDP-glucose <=> dTDP-4-oxo-6-deoxy-D-glucose. dTDP-glucose <=> dTDP-4-oxo-6-deoxy-D-glucose + H2O (R06513, EC 4.2.1.46). Catalysed by dTDP-glucose 4,6-dehydratase: rfbB (NM686_008750).
3) dTDP-4-oxo-6-deoxy-D-glucose <=> dTDP-4-dehydro-beta-L-rhamnose (R06514, EC 5.1.3.13). Catalysed by dTDP-4-dehydrorhamnose 3,5-epimerase: rfbC (NM686_008765).
4) dTDP-4-dehydro-beta-L-rhamnose <=> dTDP-L-rhamnose. dTDP-L-rhamnose + NADP+ <=> dTDP-4-dehydro-beta-L-rhamnose + NADPH + H+ (R02777, EC 1.1.1.133). Catalysed by dTDP-4-dehydrorhamnose reductase: rfbD (NM686_008755).

## Reaction sequence 28 (genes listed for only part of it)
1) D-Glucose 1-phosphate <=> UDP-glucose. Reaction R00289 (galU), as in step 3 of reaction sequence 23.
2) UDP-glucose <=> Amylose. Reaction R00292.
3) From the substrate of step 1: D-Glucose 1-phosphate <=> ADP-glucose. ATP + D-Glucose 1-phosphate <=> Diphosphate + ADP-glucose (R00948, EC 2.7.7.27). Catalysed by glucose-1-phosphate adenylyltransferase: glgC (NM686_007640), glgC (NM686_010890).
4) ADP-glucose <=> Amylose. ADP-glucose + Amylose <=> ADP + Amylose (R02421, EC 2.4.1.21). Catalysed by starch synthase: glgA (NM686_007630).
5) Amylose <=> Starch (R02110, EC 2.4.1.18). Catalysed by 1,4-alpha-glucan branching enzyme: glgB (NM686_007635); 1,4-alpha-glucan branching enzyme: NM686_016705.

## Reaction sequence 29
1) Octanoyl-[acp] <=> [Lipoyl-carrier protein E2]-N6-octanoyl-L-lysine. Octanoyl-[acp] + Lipoyl-carrier protein E2 <=> [Lipoyl-carrier protein E2]-N6-octanoyl-L-lysine + Acyl-carrier protein (R12427, EC 2.3.1.181). Catalysed by lipoyl(octanoyl) transferase: lipB (NM686_015605).
2) [Lipoyl-carrier protein E2]-N6-octanoyl-L-lysine <=> Enzyme N6-(dihydrolipoyl)lysine. [Lipoyl-carrier protein E2]-N6-octanoyl-L-lysine + [Fe-S] cluster scaffold protein carrying a [4Fe-4S]2+ cluster + 2 S-Adenosyl-L-methionine + 2 Reduced [2Fe-2S] ferredoxin + 8 H+ <=> Enzyme N6-(dihydrolipoyl)lysine + [Fe-S] cluster scaffold protein + 2 Hydrogen sulfide + 4 Fe2+ + 2 L-Methionine + 2 5'-Deoxyadenosine + 2 Oxidized [2Fe-2S] ferredoxin (R12423, EC 2.8.1.8). Catalysed by lipoyl synthase: lipA (NM686_015600).
3) From the substrate of step 1: Octanoyl-[acp] <=> [Glycine cleavage system H]-N6-octanoyl-L-lysine. Octanoyl-[acp] + Glycine cleavage system H <=> [Glycine cleavage system H]-N6-octanoyl-L-lysine + Acyl-carrier protein (R12428, EC 2.3.1.181). Catalysed by lipoyl(octanoyl) transferase: lipB.
4) [Glycine cleavage system H]-N6-octanoyl-L-lysine <=> Dihydrolipoylprotein. [Glycine cleavage system H]-N6-octanoyl-L-lysine + [Fe-S] cluster scaffold protein carrying a [4Fe-4S]2+ cluster + 2 S-Adenosyl-L-methionine + 2 Reduced [2Fe-2S] ferredoxin + 8 H+ <=> Dihydrolipoylprotein + [Fe-S] cluster scaffold protein + 2 Hydrogen sulfide + 4 Fe2+ + 2 L-Methionine + 2 5'-Deoxyadenosine + 2 Oxidized [2Fe-2S] ferredoxin (R12424, EC 2.8.1.8). Catalysed by lipoyl synthase: lipA.

## Reaction sequence 30 (genes listed for only part of it)
1) IMP <=> N6-(1,2-Dicarboxyethyl)-AMP. Reaction R01135.
2) N6-(1,2-Dicarboxyethyl)-AMP <=> AMP. N6-(1,2-Dicarboxyethyl)-AMP <=> Fumarate + AMP (R01083, EC 4.3.2.2). Catalysed by adenylosuccinate lyase: purB.
3) AMP <=> ADP. ATP + AMP <=> 2 ADP (R00127, EC 2.7.4.3). Catalysed by adenylate kinase: adk (NM686_018830).
4) ADP <=> ATP. ATP + NDP <=> ADP + Nucleoside triphosphate (R00331, EC 2.7.4.6). Catalysed by nucleoside-diphosphate kinase: ndk.

## Reaction sequence 31 (genes listed for only part of it)
1) D-Ribulose 5-phosphate <=> D-Arabinose 5-phosphate. Reaction R01530.
2) D-Arabinose 5-phosphate <=> 3-Deoxy-D-manno-octulosonate 8-phosphate. 3-Deoxy-D-manno-octulosonate 8-phosphate + Orthophosphate <=> Phosphoenolpyruvate + D-Arabinose 5-phosphate + H2O (R03254, EC 2.5.1.55). Catalysed by 2-dehydro-3-deoxyphosphooctonate aldolase (KDO 8-P synthase): kdsA (NM686_003640).
3) 3-Deoxy-D-manno-octulosonate 8-phosphate <=> 3-Deoxy-D-manno-octulosonate. 3-Deoxy-D-manno-octulosonate 8-phosphate + H2O <=> 3-Deoxy-D-manno-octulosonate + Orthophosphate (R03350, EC 3.1.3.45). Catalysed by 3-deoxy-D-manno-octulosonate 8-phosphate phosphatase (KDO 8-P phosphatase): kdsC (NM686_019410).
4) 3-Deoxy-D-manno-octulosonate <=> CMP-3-deoxy-D-manno-octulosonate. CTP + 3-Deoxy-D-manno-octulosonate <=> Diphosphate + CMP-3-deoxy-D-manno-octulosonate (R03351, EC 2.7.7.38). Catalysed by 3-deoxy-manno-octulosonate cytidylyltransferase (CMP-KDO synthetase): kdsB (NM686_012615).

## Reaction sequence 32
1) D-Fructose 6-phosphate <=> D-arabino-Hex-3-ulose 6-phosphate. D-arabino-Hex-3-ulose 6-phosphate <=> D-Fructose 6-phosphate (R05339, EC 5.3.1.27). Catalysed by 6-phospho-3-hexuloisomerase: hxlB (NM686_001840).
2) D-arabino-Hex-3-ulose 6-phosphate <=> D-Ribulose 5-phosphate. D-Ribulose 5-phosphate + Formaldehyde <=> D-arabino-Hex-3-ulose 6-phosphate (R05338, EC 4.1.2.43). Catalysed by 3-hexulose-6-phosphate synthase: hxlA (NM686_001835), hxlA (NM686_019235).
3) D-Ribulose 5-phosphate <=> D-Ribose 5-phosphate. Reaction R01056 (rpiA), as in step 5 of reaction sequence 21.

## Reaction sequence 33
1) Carbamoyl phosphate + L-Ornithine <=> L-Citrulline. Carbamoyl phosphate + L-Ornithine <=> Orthophosphate + L-Citrulline (R01398, EC 2.1.3.3). Catalysed by ornithine carbamoyltransferase: argF (NM686_007715).
2) L-Citrulline + L-Aspartate <=> N-(L-Arginino)succinate. ATP + L-Citrulline + L-Aspartate <=> AMP + Diphosphate + N-(L-Arginino)succinate (R01954, EC 6.3.4.5). Catalysed by argininosuccinate synthase: NM686_004515.
3) N-(L-Arginino)succinate <=> L-Arginine + Fumarate. N-(L-Arginino)succinate <=> Fumarate + L-Arginine (R01086, EC 4.3.2.1). Catalysed by argininosuccinate lyase: argH (NM686_004560).

## Reaction sequence 34
1) L-Serine <=> O-Acetyl-L-serine. L-Serine + Acetyl-CoA <=> O-Acetyl-L-serine + CoA (R00586, EC 2.3.1.30). Catalysed by serine O-acetyltransferase: cysE (NM686_003320), NM686_009185.
2) O-Acetyl-L-serine + Hydrogen sulfide <=> L-Cysteine. O-Acetyl-L-serine + Hydrogen sulfide <=> L-Cysteine + Acetate (R00897, EC 2.5.1.47). Catalysed by cysteine synthase: cysK (NM686_009135), cysK (NM686_009190), cysK (NM686_009385).

## Reaction sequence 35
1) L-Glutamate <=> gamma-L-Glutamyl-L-cysteine. ATP + L-Glutamate + L-Cysteine <=> ADP + Orthophosphate + gamma-L-Glutamyl-L-cysteine (R00894, EC 6.3.2.2). Catalysed by glutamate---cysteine ligase: gshA (NM686_004280).
2) gamma-L-Glutamyl-L-cysteine <=> Glutathione. ATP + gamma-L-Glutamyl-L-cysteine + Glycine <=> ADP + Orthophosphate + Glutathione (R00497, EC 6.3.2.3). Catalysed by glutathione synthase: gshB (NM686_020950).

## Reaction sequence 36 (genes listed for only part of it)
1) L-Glutamate <=> L-Glutamyl 5-phosphate. ATP + L-Glutamate <=> ADP + L-Glutamyl 5-phosphate (R00239, EC 2.7.2.11). Catalysed by glutamate 5-kinase: proB (NM686_017420).
2) L-Glutamyl 5-phosphate <=> L-Glutamate 5-semialdehyde. Reaction R03313.
3) L-Glutamate 5-semialdehyde <=> (S)-1-Pyrroline-5-carboxylate. L-Glutamate 5-semialdehyde <=> (S)-1-Pyrroline-5-carboxylate + H2O (R03314). Non-enzymatic.
4) (S)-1-Pyrroline-5-carboxylate <=> L-Proline. L-Proline + NADP+ <=> (S)-1-Pyrroline-5-carboxylate + NADPH + H+ (R01251, EC 1.5.1.2). Catalysed by pyrroline-5-carboxylate reductase: proC (NM686_017275).

## Reaction sequence 37 (genes listed for only part of it)
1) Sulfate <=> Adenylyl sulfate. ATP + Sulfate <=> Diphosphate + Adenylyl sulfate (R00529, EC 2.7.7.4). Catalysed by sulfate adenylyltransferase subunit 2: cysD (NM686_001125), cysD (NM686_013870).
2) Adenylyl sulfate <=> 3'-Phosphoadenylyl sulfate. ATP + Adenylyl sulfate <=> ADP + 3'-Phosphoadenylyl sulfate (R00509, EC 2.7.1.25). Catalysed by adenylylsulfate kinase: cysC (NM686_003365).
3) 3'-Phosphoadenylyl sulfate <=> Sulfite. Reaction R02021.
4) Sulfite <=> Hydrogen sulfide. Reaction R00858 or R00859.

## Reaction sequence 38
1) Acetyl-CoA <=> Acetyl phosphate. Acetyl-CoA + Orthophosphate <=> CoA + Acetyl phosphate (R00230, EC 2.3.1.8). Catalysed by phosphate acetyltransferase: pta (NM686_004765).
2) Acetyl phosphate <=> Acetate. ATP + Acetate <=> ADP + Acetyl phosphate (R00315, EC 2.7.2.1). Catalysed by acetate kinase: NM686_004750.

## Reaction sequence 39 (genes listed for only part of it)
1) Phosphatidate <=> CDP-diacylglycerol. Reaction R01799.
2) CDP-diacylglycerol <=> Phosphatidylserine. CDP-diacylglycerol + L-Serine <=> CMP + Phosphatidylserine (R01800, EC 2.7.8.8). Catalysed by CDP-diacylglycerol---serine O-phosphatidyltransferase: pssA (NM686_003890).
3) Phosphatidylserine <=> Phosphatidylethanolamine. Phosphatidylserine <=> Phosphatidylethanolamine + CO2 (R02055, EC 4.1.1.65). Catalysed by phosphatidylserine decarboxylase: asd (NM686_002765).

## Reaction sequence 40
1) L-Proline <=> (S)-1-Pyrroline-5-carboxylate. L-Proline + Quinone <=> (S)-1-Pyrroline-5-carboxylate + Hydroquinone (R01253, EC 1.5.5.2). Catalysed by RHH-type transcriptional regulator, proline utilization regulon repressor / proline dehydrogenase / delta 1-pyrroline-5-carboxylate dehydrogenase: putA (NM686_005110).
2) (S)-1-Pyrroline-5-carboxylate <=> L-Glutamate 5-semialdehyde. L-Glutamate 5-semialdehyde <=> (S)-1-Pyrroline-5-carboxylate + H2O (R03314). Non-enzymatic.
3) L-Glutamate 5-semialdehyde <=> L-Glutamate. L-Glutamate 5-semialdehyde + NADP+ + H2O <=> L-Glutamate + NADPH + H+ (R13148, EC 1.2.1.88). Catalysed by RHH-type transcriptional regulator, proline utilization regulon repressor / proline dehydrogenase / delta 1-pyrroline-5-carboxylate dehydrogenase: putA.

## Reaction sequence 41
1) UDP-glucose <=> UDP-glucuronate. UDP-glucose + H2O + 2 NAD+ <=> UDP-glucuronate + 2 NADH + 2 H+ (R00286, EC 1.1.1.22). Catalysed by UDPglucose 6-dehydrogenase: NM686_000280.
2) UDP-glucuronate <=> UDP-D-galacturonate (R01385, EC 5.1.3.6). Catalysed by UDP-glucuronate 4-epimerase: NM686_011560.

## Reaction sequence 42 (genes listed for only part of it)
1) Acetyl-CoA <=> Pyruvate. Reaction R01196 (nifJ), as in the alternative to steps 1-3 of reaction sequence 26. Alternatively: Reaction R10866 (nifJ), as in the alternative to steps 1-3 of reaction sequence 26.
2) Pyruvate <=> Phosphoenolpyruvate. ATP + Pyruvate + H2O <=> AMP + Phosphoenolpyruvate + Orthophosphate (R00199, EC 2.7.9.2). Catalysed by pyruvate, water dikinase: ppsA (NM686_004740). Alternatively: ATP + Pyruvate + Orthophosphate <=> AMP + Phosphoenolpyruvate + Diphosphate (R00206, EC 2.7.9.1). Catalysed by pyruvate, orthophosphate dikinase: ppdK (NM686_008985).
3) Phosphoenolpyruvate <=> Oxaloacetate. Orthophosphate + Oxaloacetate <=> H2O + Phosphoenolpyruvate + CO2 (R00345, EC 4.1.1.31). Catalysed by phosphoenolpyruvate carboxylase: ppc (NM686_009595).
4) Oxaloacetate <=> (S)-Malate. Reaction R00342 (NM686_010325), as in step 10 of reaction sequence 2.
5) (S)-Malate <=> Fumarate. Reaction R01082 (NM686_021685), as in step 9 of reaction sequence 2.
6) Fumarate <=> Succinate. Reaction R02164 (sdhA, NM686_012165, sdhC), as in step 8 of reaction sequence 2.
7) Succinate <=> Succinyl-CoA. Reaction R00405 (sucD, sucC), as in step 7 of reaction sequence 2.
8) Succinyl-CoA <=> 2-Oxoglutarate. Reaction R01197.
9) 2-Oxoglutarate <=> Isocitrate. Reaction R00267 (NM686_000865), as in step 3 of reaction sequence 2.
10) Isocitrate <=> cis-Aconitate. Reaction R01900 (acnB), as in step 2 of reaction sequence 2.
11) cis-Aconitate <=> Citrate. Reaction R01325 (acnB), as in step 2 of reaction sequence 2.
12) Citrate <=> (3S)-Citryl-CoA. Reaction R01322.
13) (3S)-Citryl-CoA <=> Oxaloacetate + Acetyl-CoA. Reaction R00354.

## Reaction sequence 43 (genes listed for only part of it)
1) beta-D-Glucose 6-phosphate <=> D-Glucono-1,5-lactone 6-phosphate. Reaction R02736 (zwf), as in step 1 of reaction sequence 16. Alternatively: Reaction R10907 (zwf), as in step 1 of reaction sequence 16.
2) D-Glucono-1,5-lactone 6-phosphate <=> 6-Phospho-D-gluconate. Reaction R02035 (pgl), as in step 2 of reaction sequence 16.
3) 6-Phospho-D-gluconate <=> D-Ribulose 5-phosphate. Reaction R01528 (gnd), as in step 3 of reaction sequence 16. Alternatively: Reaction R10221 (gnd), as in step 3 of reaction sequence 16.
4) D-Ribulose 5-phosphate <=> D-Xylulose 5-phosphate. Reaction R01529 (rpe), as in step 4 of reaction sequence 21.
5) From the product of step 3: D-Ribulose 5-phosphate <=> D-Ribose 5-phosphate. Reaction R01056 (rpiA), as in step 5 of reaction sequence 21.
6) D-Ribose 5-phosphate + D-Xylulose 5-phosphate <=> Sedoheptulose 7-phosphate + D-Glyceraldehyde 3-phosphate. Reaction R01641 (tkt), as in step 3 of reaction sequence 21.
7) Sedoheptulose 7-phosphate + D-Glyceraldehyde 3-phosphate <=> D-Erythrose 4-phosphate + D-Fructose 6-phosphate. Reaction R08575.
8) D-Erythrose 4-phosphate + D-Xylulose 5-phosphate <=> D-Fructose 6-phosphate + D-Glyceraldehyde 3-phosphate. Reaction R01067 (tkt), as in step 1 of reaction sequence 21.
9) D-Fructose 6-phosphate <=> alpha-D-Glucose 6-phosphate. alpha-D-Glucose 6-phosphate <=> D-Fructose 6-phosphate (R13199, EC 5.3.1.9). Catalysed by glucose-6-phosphate isomerase: pgi (NM686_021290).
10) alpha-D-Glucose 6-phosphate <=> beta-D-Glucose 6-phosphate (R02739, EC 5.3.1.9). Catalysed by glucose-6-phosphate isomerase: pgi.

## Reaction sequence 44 (genes listed for only part of it)
1) L-Glutamate <=> L-Glutamyl-tRNA(Glu). tRNA(Glu) + L-Glutamate + ATP <=> L-Glutamyl-tRNA(Glu) + Diphosphate + AMP (R05578, EC 6.1.1.17). Catalysed by glutamyl-tRNA synthetase: gltX (NM686_003430).
2) L-Glutamyl-tRNA(Glu) <=> (S)-4-Amino-5-oxopentanoate. L-Glutamyl-tRNA(Glu) + NADPH + H+ <=> (S)-4-Amino-5-oxopentanoate + tRNA(Glu) + NADP+ (R04109, EC 1.2.1.70). Catalysed by glutamyl-tRNA reductase: hemA (NM686_018545).
3) (S)-4-Amino-5-oxopentanoate <=> 5-Aminolevulinate. 5-Aminolevulinate <=> (S)-4-Amino-5-oxopentanoate (R02272, EC 5.4.3.8). Catalysed by glutamate-1-semialdehyde 2,1-aminomutase: hemL (NM686_021705).
4) 5-Aminolevulinate <=> Porphobilinogen. 2 5-Aminolevulinate <=> Porphobilinogen + 2 H2O (R00036, EC 4.2.1.24). Catalysed by porphobilinogen synthase: hemB (NM686_001810).
5) Porphobilinogen <=> Hydroxymethylbilane. 4 Porphobilinogen + H2O <=> Hydroxymethylbilane + 4 Ammonia (R00084, EC 2.5.1.61). Catalysed by hydroxymethylbilane synthase: hemC (NM686_020405).
6) Hydroxymethylbilane <=> Uroporphyrinogen III. Reaction R03165.
7) Uroporphyrinogen III <=> Coproporphyrinogen III. Uroporphyrinogen III <=> Coproporphyrinogen III + 4 CO2 (R03197, EC 4.1.1.37). Catalysed by uroporphyrinogen decarboxylase: hemE (NM686_002125).
8) Coproporphyrinogen III <=> Protoporphyrinogen IX. Coproporphyrinogen III + Oxygen <=> Protoporphyrinogen IX + 2 CO2 + 2 H2O (R03220, EC 1.3.3.3). Catalysed by coproporphyrinogen III oxidase: hemF (NM686_000940). Alternatively: Coproporphyrinogen III + 2 S-Adenosyl-L-methionine <=> Protoporphyrinogen IX + 2 CO2 + 2 L-Methionine + 2 5'-Deoxyadenosine (R06895, EC 1.3.98.3). Catalysed by oxygen-independent coproporphyrinogen III oxidase: hemN (NM686_011715).
9) Protoporphyrinogen IX <=> Protoporphyrin. Protoporphyrinogen IX + 3 Acceptor <=> Protoporphyrin + 3 Reduced acceptor (R12605, EC 1.3.99.-). Catalysed by protoporphyrinogen IX oxidase: hemJ (NM686_006560).
10) Protoporphyrin <=> Heme. Protoporphyrin + Fe2+ <=> Heme + 2 H+ (R00310, EC 4.98.1.1). Catalysed by protoporphyrin/coproporphyrin ferrochelatase: hemH (NM686_015990).

## Reaction sequence 45
1) GTP <=> Formamidopyrimidine nucleoside triphosphate. Reaction R00428 (folE, folE2), as in step 1 of reaction sequence 10.
2) Formamidopyrimidine nucleoside triphosphate <=> 2,5-Diaminopyrimidine nucleoside triphosphate. Reaction R05046 (folE, folE2), as in step 2 of reaction sequence 10.

This pathway is Metabolic pathways - Methylomonas rapida.
KEGG pathway mrp01100
